KBase model GCF_000020385.1: Transport, Inner Membrane
Organism: Trichlorobacter lovleyi SZ
8 reactions and 15 genes.
The model file names no subsystems; reactions are grouped by the subsystem or pathway that their identifiers have in BiGG, VMH, KEGG or MetaCyc, so a group may be only a fragment of its pathway.

1. Cob(1)alamin transport via ABC system (rxn10147_c0), EC 3.6.3.33
   H2O [cytosol] + ATP [cytosol] + Cbl [extracellular space] → ADP [cytosol] + Phosphate [cytosol] + H+ [cytosol] + Cbl [cytosol]
   Genes: GLOV_RS18130 and GLOV_RS17595 and GLOV_RS17590

2. nonpolar-amino-acid-transporting ATPase (rxn05161_c0), EC 3.6.3.22
   H2O [cytosol] + ATP [cytosol] + L-Leucine [extracellular space] → ADP [cytosol] + Phosphate [cytosol] + H+ [cytosol] + L-Leucine [cytosol]
   Genes: GLOV_RS09245 or (GLOV_RS02715 and GLOV_RS09220 and GLOV_RS02570 and GLOV_RS09225) or GLOV_RS09235 or GLOV_RS09240 or GLOV_RS09230

3. D-mannose transport via PEP:Pyr PTS (rxn05610_c0)
   Phosphoenolpyruvate [cytosol] + D-Mannose [extracellular space] ⇌ Pyruvate [cytosol] + D-mannose-6-phosphate [cytosol]
   Genes: GLOV_RS10715

4. formate transport in via proton symport (rxn05559_c0)
   Formate [extracellular space] + H+ [extracellular space] ⇌ Formate [cytosol] + H+ [cytosol]
   Genes: GLOV_RS09455

5. manganese transport in via proton symport (rxn05618_c0), EC 2.A.55.-.-
   Mn2+ [extracellular space] + H+ [extracellular space] → Mn2+ [cytosol] + H+ [cytosol]
   Genes: GLOV_RS07825

6. nonpolar-amino-acid-transporting ATPase (rxn05179_c0), EC 3.6.3.22
   H2O [cytosol] + ATP [cytosol] + L-Isoleucine [extracellular space] → ADP [cytosol] + Phosphate [cytosol] + H+ [cytosol] + L-Isoleucine [cytosol]
   Genes: GLOV_RS09245 or (GLOV_RS02715 and GLOV_RS09220 and GLOV_RS02570 and GLOV_RS09225) or GLOV_RS09235 or GLOV_RS09240 or GLOV_RS09230

7. ATP phosphohydrolase (polar-amino-acid-importing) (rxn05155_c0), EC 3.6.3.21, 7.4.2.1
   H2O [cytosol] + ATP [cytosol] + L-Glutamine [extracellular space] → ADP [cytosol] + Phosphate [cytosol] + L-Glutamine [cytosol] + H+ [cytosol]
   Genes: GLOV_RS03610

8. nonpolar-amino-acid-transporting ATPase (rxn05168_c0), EC 3.6.3.22
   H2O [cytosol] + ATP [cytosol] + L-Valine [extracellular space] → ADP [cytosol] + Phosphate [cytosol] + H+ [cytosol] + L-Valine [cytosol]
   Genes: GLOV_RS09245 or (GLOV_RS02715 and GLOV_RS09220 and GLOV_RS02570 and GLOV_RS09225) or GLOV_RS09235 or GLOV_RS09240 or GLOV_RS09230